fucose degradation in Enterobacter hormaechei
Subsystem of Enterobacter-Hormaechei (paromita98/RECONSTRUCTION-OF-GENOME-SCALE-METABOLIC-MODEL), a genome-scale metabolic model of Enterobacter hormaechei. It holds 3 reactions and 2 genes.

1. L-fucose aldose-ketose-isomerase, EC 5.3.1.3
   L-Fucose ⇌ L-Fuculose  (cytosol)
   Genes: NZ_CP035385_1_1023074_1024849

2. ATP:L-fuculose 1-phosphotransferase, EC 2.7.1.51
   ATP + L-Fuculose → H+ + ADP + L-Fuculose1-phosphate  (cytosol)
   Genes: NZ_CP035385_1_4740601_4742067

3. L-Fuculose-1-phosphate lactaldehyde-lyase, EC 4.1.2.17
   L-Fuculose1-phosphate ⇌ Glycerone-phosphate + L-Lactaldehyde  (cytosol)

Genes: NZ_CP035385_1_1023074_1024849, NZ_CP035385_1_4740601_4742067